Cardiolipin Biosynthesis CL(10:0/15:1(11Z)/22:1(11Z)/25:1(11Z)) (SMP0004221, PW005019)

Organism: Saccharomyces cerevisiae
Category: Metabolite Pathway / Metabolic

Summary
The biosynthesis of cardiolipin (CL) begins in the endoplasmic reticulum. Glycerone phosphate interacts with an NADPH resulting in the release of NADP and glycerol 3-phosphate. Glycerol 3-phosphate reacts with glycerol-3-phosphate O-acyltransferase resulting in the release of 1-acyl-sn-glycerol 3-phosphate (lysophosphatidic acid or LysoPA). The resulting compound reacts with an acyl-CoA via lysophosphatidate acyltransferase, resulting in the release of a phosphatidic acid (PA or 1,2-diacyl-sn-glycerol 3-phosphate). Phosphatidic acid is transported to the mitochondrial outer membrane. Once in, it gets transported into the mitochondrial inner membrane. The phosphatidic acid reacts with cytidine triphosphate through a phosphatidate cytidyltransferase resulting in the release of a CDP-diacylglycerol (CDP-DG). The resulting compound reacts with a glycerol 3-phosphate through a CDP-diacylglycerol-glycerol-3-phosphate 3-phosphatidyltransferase resulting in the release of cytidine monophosphate and phosphatidylglycerophosphate (PGP). PGP reacts with phosphatidylglycerophosphatase GEP4 resulting in the release of phosphatidylglycerol (PG). PG reacts with a CDP-DG through a cardiolipin synthase resulting in the release of CL and cytidine monophosphate. Cardiolipin remodelling begins with the removal of an acyl chain to form 1-monolysocardiolipin (1-MLCL) via the lipase Cld1p. This is followed by the enzyme Taz1p transferring an acyl chain from a phospholipid (e.g. phosphatidylcholine) to reform cardiolipin.

Steps
1. Hydrogen Ion + Glycerone phosphate + NADPH => NADP + Glycerol 3-phosphate
2. (2E)-Hexadecenoyl-CoA + Glycerol 3-phosphate => Coenzyme A + 1-palmitoylglycerol 3-phosphate; catalyst: Glycerol-3-phosphate O-acyltransferase (GPT2, SCT1)
3. Palmityl-CoA + 1-palmitoylglycerol 3-phosphate => Coenzyme A + PA(10:0/15:1(11Z)); catalyst: oleoyl-CoA: lysophosphatidate acyltransferase (LOA1, ALE1, TGL4, SLC1, TGL5)
4. Transport: PA(10:0/15:1(11Z)) [Mitochondrial Outer Membrane] => PA(10:0/15:1(11Z)) [Inner Membrane]; transporter: Ups1/Mdm35p heterodimer (UPS1, MDM35)
5. Transport: PA(10:0/15:1(11Z)) [Endoplasmic Reticulum] => PA(10:0/15:1(11Z)) [Mitochondrial Outer Membrane]; transporter: ERMES COMPLEX (MMM1, MDM12, MDM10, MDM34)
6. Cytidine triphosphate + Hydrogen Ion + PA(10:0/15:1(11Z)) => Pyrophosphate + CDP-DG(10:0/15:1(11Z)); catalyst: Phosphatidate cytidylyltransferase (CDS1, TAM41); EC 2.7.7.41
7. Glycerol 3-phosphate + CDP-DG(10:0/15:1(11Z)) => Cytidine monophosphate + PGP(16:0/16:0) + Hydrogen Ion; catalyst: CDP-diacylglycerol--glycerol-3-phosphate 3-phosphatidyltransferase (PGS1); EC 2.7.8.5
8. Water + PGP(16:0/16:0) => PG(16:0/16:0) + Phosphate; catalyst: Phosphatidylglycerophosphatase GEP4, mitochondrial (GEP4); EC 3.1.3.27
9. PG(16:0/16:0) + CDP-DG(16:0/16:0) => Cytidine monophosphate + Hydrogen Ion + CL(10:0/15:1(11Z)/22:1(11Z)/25:1(11Z)); catalyst: Cardiolipin synthase (CMP-forming) (CRD1); EC 2.7.8.41
10. CL(10:0/15:1(11Z)/22:1(11Z)/25:1(11Z)) => CL(10:0/15:1(11Z)/22:1(11Z)/25:1(11Z)) (the change is not specified)
11. CL(10:0/15:1(11Z)/22:1(11Z)/25:1(11Z)) => 1-MLCL(0:0/16:0/16:0/16:0); catalyst: lipase Cldp1 (CENPK1137D_3078)
12. 1-MLCL(0:0/16:0/16:0/16:0) => 2-MLCL(16:0/16:0/16:0/0:0)
13. 2-MLCL(16:0/16:0/16:0/0:0) => 2-MLCL(16:0/16:0/16:0/0:0) (the change is not specified)
14. 2-MLCL(16:0/16:0/16:0/0:0) => CL(10:0/15:1(11Z)/22:1(11Z)/25:1(11Z)); catalyst: transacylase Taz1p (CENPK1137D_1833)

Proteins
Glycerol-3-phosphate O-acyltransferase 2 (GPT2, P36148); Glycerol-3-phosphate O-acyltransferase 1 (SCT1, P32784); acyl-CoA:lyso-phospholipid acyltransferase (ALE1, Q08548); Probable 1-acyl-sn-glycerol-3-phosphate acyltransferase (SLC1, P33333); Lipase 4 (TGL4, P36165); Lysophosphatidic acid:oleoyl-CoA acyltransferase 1 (LOA1, Q06508); Lipase 5 (TGL5, Q12043); CDP-diacylglycerol--glycerol-3-phosphate 3-phosphatidyltransferase (PGS1, P25578); Phosphatidate cytidylyltransferase, mitochondrial (TAM41, P53230); Phosphatidylglycerophosphatase GEP4, mitochondrial (GEP4, P38812); Protein UPS1, mitochondrial (UPS1, Q05776); Mitochondrial distribution and morphology protein 34 (MDM34, P53083); Phosphatidate cytidylyltransferase (CDS1, P38221); Mitochondrial distribution and morphology protein 35 (MDM35, O60200); Maintenance of mitochondrial morphology protein 1 (MMM1, P41800); Mitochondrial distribution and morphology protein 10 (MDM10, P18409); Mitochondrial distribution and morphology protein 12 (MDM12, Q92328); Cardiolipin synthase (CMP-forming) (CRD1, Q07560); lipase Cldp1 (CENPK1137D_3078, N1P9W4); transacylase Taz1p (CENPK1137D_1833, N1NWI7)

Metabolites
(2E)-Hexadecenoyl-CoA; 1-MLCL(0:0/16:0/16:0/16:0); 1-palmitoylglycerol 3-phosphate; 2-MLCL(16:0/16:0/16:0/0:0); CDP-DG(10:0/15:1(11Z)); CDP-DG(16:0/16:0); CL(10:0/15:1(11Z)/22:1(11Z)/25:1(11Z)); Coenzyme A; Cytidine monophosphate; Cytidine triphosphate; Glycerol 3-phosphate; Glycerone phosphate; Hydrogen Ion; NADP; NADPH; PA(10:0/15:1(11Z)); PG(16:0/16:0); PGP(16:0/16:0); Palmityl-CoA; Phosphate; Pyrophosphate; Water

References
PMID 8196651, PMID 7961476, PMID 15210723, PMID 7476212, PMID 8789261, PMID 9169874, PMID 11544256, PMID 8196765, PMID 24374639, PMID 7608137, PMID 1332308, PMID 8972579, PMID 8203164